A KEGG organism pathway
Organism: Balaenoptera acutorostrata scammoni (minke whale) (Eukaryotes > Animals > Mammals > Artiodactyla)
The steps and any description are KEGG's general ones. This genome's genes are matched to them by orthology.

[Reaction sequence 1]
Step 1: beta-D-Glucose 6-phosphate <=> D-Glucono-1,5-lactone 6-phosphate. beta-D-Glucose 6-phosphate + NADP+ <=> D-Glucono-1,5-lactone 6-phosphate + NADPH + H+ (R02736, EC 1.1.1.363, 1.1.1.49). Catalysed by glucose-6-phosphate 1-dehydrogenase: G6PD (103016715). Alternatively: beta-D-Glucose 6-phosphate + NAD+ <=> D-Glucono-1,5-lactone 6-phosphate + NADH + H+ (R10907, EC 1.1.1.363). Catalysed by glucose-6-phosphate 1-dehydrogenase: G6PD.
Step 2: D-Glucono-1,5-lactone 6-phosphate <=> 6-Phospho-D-gluconate. D-Glucono-1,5-lactone 6-phosphate + H2O <=> 6-Phospho-D-gluconate (R02035, EC 3.1.1.31). Catalysed by 6-phosphogluconolactonase: PGLS (103015189).
Step 3: 6-Phospho-D-gluconate <=> D-Ribulose 5-phosphate. 6-Phospho-D-gluconate + NADP+ <=> D-Ribulose 5-phosphate + CO2 + NADPH + H+ (R01528, EC 1.1.1.44). Catalysed by 6-phosphogluconate dehydrogenase: PGD (103009369). Alternatively: 6-Phospho-D-gluconate + NAD+ <=> D-Ribulose 5-phosphate + CO2 + NADH + H+ (R10221, EC 1.1.1.343). Catalysed by 6-phosphogluconate dehydrogenase: PGD.
Step 4: D-Ribulose 5-phosphate <=> D-Xylulose 5-phosphate (R01529, EC 5.1.3.1). Catalysed by ribulose-phosphate 3-epimerase: RPE (103000035).
Step 5: From the product of step 3: D-Ribulose 5-phosphate <=> D-Ribose 5-phosphate. D-Ribose 5-phosphate <=> D-Ribulose 5-phosphate (R01056, EC 5.3.1.6). Catalysed by ribose 5-phosphate isomerase A: RPIA (103012482).
Step 6: D-Ribose 5-phosphate + D-Xylulose 5-phosphate <=> Sedoheptulose 7-phosphate + D-Glyceraldehyde 3-phosphate. Sedoheptulose 7-phosphate + D-Glyceraldehyde 3-phosphate <=> D-Ribose 5-phosphate + D-Xylulose 5-phosphate (R01641, EC 2.2.1.1). Catalysed by transketolase: TKT (103001090), TKTL2 (103004049), TKTL1 (103018777).
Step 7: Sedoheptulose 7-phosphate + D-Glyceraldehyde 3-phosphate <=> D-Erythrose 4-phosphate + D-Fructose 6-phosphate (R08575, EC 2.2.1.2). Catalysed by transaldolase: TALDO1 (102997845).
Step 8: D-Erythrose 4-phosphate + D-Xylulose 5-phosphate <=> D-Fructose 6-phosphate + D-Glyceraldehyde 3-phosphate. D-Fructose 6-phosphate + D-Glyceraldehyde 3-phosphate <=> D-Erythrose 4-phosphate + D-Xylulose 5-phosphate (R01067, EC 2.2.1.1). Catalysed by transketolase: TKT, TKTL2, TKTL1.
Step 9: D-Fructose 6-phosphate <=> alpha-D-Glucose 6-phosphate. alpha-D-Glucose 6-phosphate <=> D-Fructose 6-phosphate (R13199, EC 5.3.1.9). Catalysed by glucose-6-phosphate isomerase: GPI (102998452).
Step 10: alpha-D-Glucose 6-phosphate <=> beta-D-Glucose 6-phosphate (R02739, EC 5.3.1.9). Catalysed by glucose-6-phosphate isomerase: GPI.

[Reaction sequence 2 (genes listed for only part of it)]
Step 1: CO2 + D-Ribulose 1,5-bisphosphate <=> 3-Phospho-D-glycerate. Reaction R00024. No gene is listed for this step.
Step 2: 3-Phospho-D-glycerate <=> 3-Phospho-D-glyceroyl phosphate. ATP + 3-Phospho-D-glycerate <=> ADP + 3-Phospho-D-glyceroyl phosphate (R01512, EC 2.7.2.3). Catalysed by phosphoglycerate kinase: PGK2 (102999515), PGK1 (103019772).
Step 3: 3-Phospho-D-glyceroyl phosphate <=> D-Glyceraldehyde 3-phosphate. D-Glyceraldehyde 3-phosphate + Orthophosphate + NAD+ <=> 3-Phospho-D-glyceroyl phosphate + NADH + H+ (R01061, EC 1.2.1.12). Catalysed by glyceraldehyde 3-phosphate dehydrogenase (phosphorylating): GAPDH (103015916).
Step 4: D-Glyceraldehyde 3-phosphate <=> Glycerone phosphate (R01015, EC 5.3.1.1). Catalysed by triosephosphate isomerase (TIM): TPI1 (103006729).
Step 5: D-Glyceraldehyde 3-phosphate + Glycerone phosphate <=> D-Fructose 1,6-bisphosphate. D-Fructose 1,6-bisphosphate <=> Glycerone phosphate + D-Glyceraldehyde 3-phosphate (R01068, EC 4.1.2.13). Catalysed by fructose-bisphosphate aldolase, class I: ALDOC (102997530), ALDOA (103005198), ALDOB (103007552).
Step 6: D-Fructose 1,6-bisphosphate <=> D-Fructose 6-phosphate. D-Fructose 1,6-bisphosphate + H2O <=> D-Fructose 6-phosphate + Orthophosphate (R00762, EC 3.1.3.11). Catalysed by fructose-1,6-bisphosphatase I: FBP2 (103003579), FBP1 (103004125).
Step 7: D-Fructose 6-phosphate + D-Glyceraldehyde 3-phosphate <=> D-Erythrose 4-phosphate + D-Xylulose 5-phosphate. Reaction R01067 (TKT, TKTL2, TKTL1), as in step 8 of reaction sequence 1.
Step 8: D-Erythrose 4-phosphate + Glycerone phosphate <=> Sedoheptulose 1,7-bisphosphate. Sedoheptulose 1,7-bisphosphate <=> Glycerone phosphate + D-Erythrose 4-phosphate (R01829, EC 4.1.2.13). Catalysed by fructose-bisphosphate aldolase, class I: ALDOC, ALDOA, ALDOB.
Step 9: From the product of step 7: D-Erythrose 4-phosphate + D-Fructose 6-phosphate <=> Sedoheptulose 7-phosphate + D-Glyceraldehyde 3-phosphate. Reaction R08575 (TALDO1), as in step 7 of reaction sequence 1.
Step 10: From the product of step 8: Sedoheptulose 1,7-bisphosphate <=> Sedoheptulose 7-phosphate. Reaction R01845. No gene is listed for this step.
Step 11: Sedoheptulose 7-phosphate + D-Glyceraldehyde 3-phosphate <=> D-Ribose 5-phosphate + D-Xylulose 5-phosphate. Reaction R01641 (TKT, TKTL2, TKTL1), as in step 6 of reaction sequence 1.
Step 12: D-Ribose 5-phosphate <=> D-Ribulose 5-phosphate. Reaction R01056 (RPIA), as in step 5 of reaction sequence 1.
Step 13: From the product of step 11: D-Xylulose 5-phosphate <=> D-Ribulose 5-phosphate. Reaction R01529 (RPE), as in step 4 of reaction sequence 1.
Step 14: D-Ribulose 5-phosphate <=> D-Ribulose 1,5-bisphosphate. Reaction R01523. No gene is listed for this step.

[Further reactions]
* Acetyl-CoA <=> Malonyl-CoA. ATP + Acetyl-CoA + HCO3- <=> ADP + Orthophosphate + Malonyl-CoA (R00742, EC 6.4.1.2). Catalysed by acetyl-CoA carboxylase / biotin carboxylase 2: ACACB (103020229); acetyl-CoA carboxylase / biotin carboxylase 1: ACACA (103008789).
* 3-Hydroxypropionyl-CoA <=> Propenoyl-CoA. 3-Hydroxypropionyl-CoA <=> Propenoyl-CoA + H2O (R03045, EC 4.2.1.17). Catalysed by enoyl-CoA hydratase: ECHS1 (103020372); enoyl-CoA hydratase / 3-hydroxyacyl-CoA dehydrogenase / 3,2-trans-enoyl-CoA isomerase: EHHADH (102997304); enoyl-CoA hydratase / long-chain 3-hydroxyacyl-CoA dehydrogenase: HADHA (103001885).
* Propanoyl-CoA <=> (S)-Methylmalonyl-CoA. ATP + Propanoyl-CoA + HCO3- <=> ADP + Orthophosphate + (S)-Methylmalonyl-CoA (R01859, EC 6.4.1.3). Catalysed by propionyl-CoA carboxylase alpha subunit: PCCA (103020960); propionyl-CoA carboxylase beta subunit: PCCB (102998024).
* (S)-Methylmalonyl-CoA <=> (R)-Methylmalonyl-CoA. (R)-Methylmalonyl-CoA <=> (S)-Methylmalonyl-CoA (R02765, EC 5.1.99.1). Catalysed by methylmalonyl-CoA/ethylmalonyl-CoA epimerase: MCEE (103016270).
* (R)-Methylmalonyl-CoA <=> Succinyl-CoA (R00833, EC 5.4.99.2). Catalysed by methylmalonyl-CoA mutase: MMUT (102998042).
* Succinate <=> Fumarate. Quinone + Succinate <=> Hydroquinone + Fumarate (R02164, EC 1.3.5.1). Catalysed by succinate dehydrogenase (ubiquinone) flavoprotein subunit: SDHA (103005047); succinate dehydrogenase (ubiquinone) iron-sulfur subunit: SDHB (103013798); succinate dehydrogenase (ubiquinone) cytochrome b560 subunit: SDHC (103010344); succinate dehydrogenase (ubiquinone) membrane anchor subunit: SDHD (103014249).
* Fumarate <=> (S)-Malate. (S)-Malate <=> Fumarate + H2O (R01082, EC 4.2.1.2). Catalysed by fumarate hydratase, class II: FH (103017742).
* Crotonoyl-CoA <=> (S)-3-Hydroxybutanoyl-CoA. (S)-3-Hydroxybutanoyl-CoA <=> Crotonoyl-CoA + H2O (R03026, EC 4.2.1.17). Catalysed by enoyl-CoA hydratase: ECHS1; enoyl-CoA hydratase / 3-hydroxyacyl-CoA dehydrogenase / 3,2-trans-enoyl-CoA isomerase: EHHADH; enoyl-CoA hydratase / long-chain 3-hydroxyacyl-CoA dehydrogenase: HADHA.
* (S)-3-Hydroxybutanoyl-CoA <=> Acetoacetyl-CoA. (S)-3-Hydroxybutanoyl-CoA + NAD+ <=> Acetoacetyl-CoA + NADH + H+ (R01975, EC 1.1.1.35). Catalysed by 3-hydroxyacyl-CoA dehydrogenase: HADH (103020566); enoyl-CoA hydratase / 3-hydroxyacyl-CoA dehydrogenase / 3,2-trans-enoyl-CoA isomerase: EHHADH.
* Acetoacetyl-CoA <=> Acetyl-CoA. 2 Acetyl-CoA <=> CoA + Acetoacetyl-CoA (R00238, EC 2.3.1.9). Catalysed by acetyl-CoA C-acetyltransferase: ACAT1 (103001263), ACAT2 (103009818).
* Pyruvate <=> Oxaloacetate. ATP + Pyruvate + HCO3- <=> ADP + Orthophosphate + Oxaloacetate (R00344, EC 6.4.1.1). Catalysed by pyruvate carboxylase: PC (103015813).
* Oxaloacetate <=> (S)-Malate. (S)-Malate + NAD+ <=> Oxaloacetate + NADH + H+ (R00342, EC 1.1.1.37). Catalysed by malate dehydrogenase: MDH1 (103016557); malate dehydrogenase: MDH2 (103008368).
* 2-Oxoglutarate <=> Isocitrate. Isocitrate + NADP+ <=> 2-Oxoglutarate + CO2 + NADPH + H+ (R00267, EC 1.1.1.42). Catalysed by isocitrate dehydrogenase: IDH2 (103003463), IDH1 (103019163).
* Isocitrate <=> cis-Aconitate. Isocitrate <=> cis-Aconitate + H2O (R01900, EC 4.2.1.3). Catalysed by aconitate hydratase: ACO2 (103001245), ACO1 (103020313).
* cis-Aconitate <=> Citrate. Citrate <=> cis-Aconitate + H2O (R01325, EC 4.2.1.3). Catalysed by aconitate hydratase: ACO2, ACO1.
* Citrate <=> Acetyl-CoA. ATP + Citrate + CoA <=> ADP + Orthophosphate + Acetyl-CoA + Oxaloacetate (R00352, EC 2.3.3.8). Catalysed by ATP citrate (pro-S)-lyase: ACLY (103003294), 103009790.
* (2S)-Ethylmalonyl-CoA <=> (2R)-Ethylmalonyl-CoA (R09979, EC 5.1.99.1). Catalysed by methylmalonyl-CoA/ethylmalonyl-CoA epimerase: MCEE.
* Oxaloacetate + Acetyl-CoA <=> Citrate. Citrate + CoA <=> Acetyl-CoA + H2O + Oxaloacetate (R00351, EC 2.3.3.1). Catalysed by citrate synthase: CS (102998810).
* Isocitrate <=> Oxalosuccinate. Isocitrate + NADP+ <=> Oxalosuccinate + NADPH + H+ (R01899, EC 1.1.1.42). Catalysed by isocitrate dehydrogenase: IDH2, IDH1.
* Oxalosuccinate <=> 2-Oxoglutarate. Oxalosuccinate <=> 2-Oxoglutarate + CO2 (R00268, EC 1.1.1.42). Catalysed by isocitrate dehydrogenase: IDH2, IDH1.
* 2-Oxoglutarate <=> L-Glutamate. L-Glutamate + NADP+ + H2O <=> 2-Oxoglutarate + Ammonia + NADPH + H+ (R00248, EC 1.4.1.3). Catalysed by glutamate dehydrogenase (NAD(P)+): GLUD1 (103003280).
* Glutaryl-CoA <=> Crotonoyl-CoA. Glutaryl-CoA + Electron-transferring flavoprotein <=> Crotonoyl-CoA + Reduced electron-transferring flavoprotein + CO2 (R02488, EC 1.3.8.6). Catalysed by glutaryl-CoA dehydrogenase: GCDH (103005690).
* L-2-Aminoadipate <=> 2-Oxoadipate. L-2-Aminoadipate + 2-Oxoglutarate <=> 2-Oxoadipate + L-Glutamate (R01939, EC 2.6.1.39). Catalysed by kynurenine/2-aminoadipate aminotransferase: AADAT (103002075), 103002354.
* Glycine <=> L-Serine. 5,10-Methylenetetrahydrofolate + Glycine + H2O <=> Tetrahydrofolate + L-Serine (R00945, EC 2.1.2.1). Catalysed by glycine hydroxymethyltransferase: SHMT1 (103007449), SHMT2 (103013352).
* L-Serine <=> Hydroxypyruvate. L-Serine + Glyoxylate <=> Hydroxypyruvate + Glycine (R00588, EC 2.6.1.45). Catalysed by alanine-glyoxylate transaminase / serine-glyoxylate transaminase / serine-pyruvate transaminase: AGXT (103010305).
* Hydroxypyruvate <=> D-Glycerate. D-Glycerate + NAD+ <=> Hydroxypyruvate + NADH + H+ (R01388, EC 1.1.1.81). Catalysed by glyoxylate/hydroxypyruvate reductase: GRHPR (103010948).
* D-Glycerate <=> 2-Phospho-D-glycerate. D-Glycerate + ATP <=> 2-Phospho-D-glycerate + ADP (R08572, EC 2.7.1.165). Catalysed by glycerate 2-kinase: GLYCTK (103011424).
* 2-Phospho-D-glycerate <=> Phosphoenolpyruvate. 2-Phospho-D-glycerate <=> Phosphoenolpyruvate + H2O (R00658, EC 4.2.1.11). Catalysed by enolase 1/2/3: ENO2 (103005882), ENO3 (103011667), ENO1 (103016378).
* 5-Carboxy-2-pentenoyl-CoA <=> (3S)-3-Hydroxyadipyl-CoA. 5-Carboxy-2-pentenoyl-CoA + H2O <=> (3S)-3-Hydroxyadipyl-CoA (R06942, EC 4.2.1.17). Catalysed by enoyl-CoA hydratase: ECHS1; enoyl-CoA hydratase / 3-hydroxyacyl-CoA dehydrogenase / 3,2-trans-enoyl-CoA isomerase: EHHADH; enoyl-CoA hydratase / long-chain 3-hydroxyacyl-CoA dehydrogenase: HADHA.
* (3S)-3-Hydroxyadipyl-CoA <=> 3-Oxoadipyl-CoA. (3S)-3-Hydroxyadipyl-CoA + NAD+ <=> 3-Oxoadipyl-CoA + NADH + H+ (R06941, EC 1.1.1.35). Catalysed by 3-hydroxyacyl-CoA dehydrogenase: HADH; enoyl-CoA hydratase / 3-hydroxyacyl-CoA dehydrogenase / 3,2-trans-enoyl-CoA isomerase: EHHADH.
* Oxaloacetate <=> L-Aspartate. L-Aspartate + 2-Oxoglutarate <=> Oxaloacetate + L-Glutamate (R00355, EC 2.6.1.1). Catalysed by aspartate aminotransferase, cytoplasmic: GOT1 (102998009), GOT1L1 (103017775); aspartate aminotransferase, mitochondrial: GOT2 (103010088).
* Pyruvate <=> L-Alanine. L-Alanine + 2-Oxoglutarate <=> Pyruvate + L-Glutamate (R00258, EC 2.6.1.2). Catalysed by alanine transaminase: GPT2 (103005302).
* Acetate <=> Acetyl-CoA. ATP + Acetate + CoA <=> AMP + Diphosphate + Acetyl-CoA (R00235, EC 6.2.1.1). Catalysed by acetyl-CoA synthetase: ACSS2 (102999142), ACSS1 (103018538).
* Formate + Tetrahydrofolate <=> 10-Formyltetrahydrofolate. Tetrahydrofolate + Formate + ATP <=> ADP + Orthophosphate + 10-Formyltetrahydrofolate (R00943, EC 6.3.4.3). Catalysed by methylenetetrahydrofolate dehydrogenase (NADP+) / methenyltetrahydrofolate cyclohydrolase / formyltetrahydrofolate synthetase: MTHFD1 (103017005).
* 10-Formyltetrahydrofolate <=> 5,10-Methenyltetrahydrofolate. 5,10-Methenyltetrahydrofolate + H2O <=> 10-Formyltetrahydrofolate + H+ (R01655, EC 3.5.4.9). Catalysed by methylenetetrahydrofolate dehydrogenase (NADP+) / methenyltetrahydrofolate cyclohydrolase / formyltetrahydrofolate synthetase: MTHFD1.
* 5,10-Methenyltetrahydrofolate <=> 5,10-Methylenetetrahydrofolate. 5,10-Methylenetetrahydrofolate + NADP+ <=> 5,10-Methenyltetrahydrofolate + NADPH (R01220, EC 1.5.1.5). Catalysed by methylenetetrahydrofolate dehydrogenase (NADP+) / methenyltetrahydrofolate cyclohydrolase / formyltetrahydrofolate synthetase: MTHFD1.
* (2R)-3-Sulfolactate <=> 3-Sulfopyruvate. (2R)-3-Sulfolactate + NAD+ <=> 3-Sulfopyruvate + NADH + H+ (R07136, EC 1.1.1.37). Catalysed by malate dehydrogenase: MDH1; malate dehydrogenase: MDH2.
* 3-Oxopropanoate <=> Acetyl-CoA. 3-Oxopropanoate + CoA + NAD+ <=> Acetyl-CoA + CO2 + NADH + H+ (R00705, EC 1.2.1.18, 1.2.1.27). Catalysed by malonate-semialdehyde dehydrogenase (acetylating) / methylmalonate-semialdehyde dehydrogenase: ALDH6A1 (103009436).
* 3-Oxopropanoate <=> Acetyl-CoA. 3-Oxopropanoate + CoA + NADP+ <=> Acetyl-CoA + CO2 + NADPH + H+ (R00706, EC 1.2.1.18). Catalysed by malonate-semialdehyde dehydrogenase (acetylating) / methylmalonate-semialdehyde dehydrogenase: ALDH6A1.
* Glycerone <=> Glycerone phosphate. ATP + Glycerone <=> ADP + Glycerone phosphate (R01011, EC 2.7.1.29). Catalysed by triose/dihydroxyacetone kinase / FAD-AMP lyase (cyclizing): TKFC (103012192).
* D-Fructose 6-phosphate <=> D-Fructose 1,6-bisphosphate. ATP + D-Fructose 6-phosphate <=> ADP + D-Fructose 1,6-bisphosphate (R00756, EC 2.7.1.11). Catalysed by 6-phosphofructokinase 1: PFKP (103005952), PFKM (103009421), PFKL (103014534).
* (S)-Malate <=> Pyruvate + CO2. (S)-Malate + NADP+ <=> Pyruvate + CO2 + NADPH + H+ (R00216, EC 1.1.1.40). Catalysed by malate dehydrogenase (oxaloacetate-decarboxylating)(NADP+): ME1 (103001032), ME3 (103021011).
* Sulfate <=> Adenylyl sulfate. ATP + Sulfate <=> Diphosphate + Adenylyl sulfate (R00529, EC 2.7.7.4). Catalysed by 3'-phosphoadenosine 5'-phosphosulfate synthase: PAPSS2 (102999911), PAPSS1 (103019541).
* Adenylyl sulfate <=> 3'-Phosphoadenylyl sulfate. ATP + Adenylyl sulfate <=> ADP + 3'-Phosphoadenylyl sulfate (R00509, EC 2.7.1.25). Catalysed by 3'-phosphoadenosine 5'-phosphosulfate synthase: PAPSS2, PAPSS1.
* Acetaldehyde <=> Acetate. Acetaldehyde + NAD+ + H2O <=> Acetate + NADH + H+ (R00710, EC 1.2.1.3). Catalysed by aldehyde dehydrogenase (NAD+): ALDH3A2 (103001637), ALDH2 (103009571), ALDH16A1 (103009942), ALDH1B1 (103016136); aldehyde dehydrogenase family 9 member A1: ALDH9A1 (103018805); aldehyde dehydrogenase family 7 member A1: 103018812, ALDH7A1 (103019170).
* Acetaldehyde <=> Acetate. Acetaldehyde + NADP+ + H2O <=> Acetate + NADPH + H+ (R00711, EC 1.2.1.5). Catalysed by aldehyde dehydrogenase (NAD(P)+): ALDH3A1 (103000712), ALDH3B1 (103004940).
* Ethylene oxide <=> Ethylene glycol. Ethylene oxide + H2O <=> Ethylene glycol (R05842, EC 3.3.2.10). Catalysed by soluble epoxide hydrolase / lipid-phosphate phosphatase: EPHX2 (103015729).
* Glycolate <=> Glyoxylate. Glycolate + NADP+ <=> Glyoxylate + NADPH + H+ (R00465, EC 1.1.1.79). Catalysed by glyoxylate/hydroxypyruvate reductase: GRHPR.
* Glycolate <=> Glyoxylate. Glycolate + Oxygen <=> Glyoxylate + Hydrogen peroxide (R00475, EC 1.1.3.15). Catalysed by (S)-2-hydroxy-acid oxidase: HAO2 (103015620), HAO1 (103020531).
* Succinate <=> Succinyl-CoA. ITP + Succinate + CoA <=> IDP + Orthophosphate + Succinyl-CoA (R00727, EC 6.2.1.4). Catalysed by succinyl-CoA synthetase alpha subunit: SUCLG1 (103011615); succinyl-CoA synthetase beta subunit: SUCLA2 (103012428), SUCLG2 (103017791).
* Fumarate + Acetoacetate <=> 4-Fumarylacetoacetate. Acetoacetate + Fumarate <=> 4-Fumarylacetoacetate + H2O (R01364, EC 3.7.1.2). Catalysed by fumarylacetoacetase: FAH (102999349).
* Pyruvate <=> Phosphoenolpyruvate. ATP + Pyruvate <=> ADP + Phosphoenolpyruvate (R00200, EC 2.7.1.40). Catalysed by pyruvate kinase: PKM (102999998).
* Pyruvate <=> Acetyl-CoA. Pyruvate + CoA + NAD+ <=> Acetyl-CoA + CO2 + NADH + H+ (R00209, EC 1.2.1.104). Catalysed by pyruvate dehydrogenase E1 component subunit alpha: PDHA1 (103016773); pyruvate dehydrogenase E1 component subunit beta: PDHB (103021119); dihydrolipoyl dehydrogenase: DLD (103021007); pyruvate dehydrogenase E2 component (dihydrolipoyllysine-residue acetyltransferase): DLAT (103015825).
* Succinate semialdehyde <=> Succinate. Succinate semialdehyde + NAD+ + H2O <=> Succinate + NADH + H+ (R00713, EC 1.2.1.24). Catalysed by succinate-semialdehyde dehydrogenase: ALDH5A1 (103016976).
* Oxaloacetate <=> Phosphoenolpyruvate. GTP + Oxaloacetate <=> GDP + Phosphoenolpyruvate + CO2 (R00431, EC 4.1.1.32). Catalysed by phosphoenolpyruvate carboxykinase (GTP): PCK1 (103008859), PCK2 (103019398).
* Oxaloacetate <=> Phosphoenolpyruvate. ITP + Oxaloacetate <=> IDP + Phosphoenolpyruvate + CO2 (R00726, EC 4.1.1.32). Catalysed by phosphoenolpyruvate carboxykinase (GTP): PCK1, PCK2.
* L-Glutamate <=> 2-Oxoglutarate. L-Glutamate + NAD+ + H2O <=> 2-Oxoglutarate + Ammonia + NADH + H+ (R00243, EC 1.4.1.3). Catalysed by glutamate dehydrogenase (NAD(P)+): GLUD1.
* 2-Oxoglutarate <=> Succinyl-CoA. 2-Oxoglutarate + CoA + NAD+ <=> Succinyl-CoA + CO2 + NADH + H+ (R08549, EC 1.2.1.105). Catalysed by 2-oxoglutarate dehydrogenase E1 component: OGDH (103003053), OGDHL (103016698); dihydrolipoyl dehydrogenase: DLD; 2-oxoglutarate dehydrogenase E2 component (dihydrolipoamide succinyltransferase): DLST (103017006).
* L-Glutamate <=> 4-Aminobutanoate. L-Glutamate <=> 4-Aminobutanoate + CO2 (R00261, EC 4.1.1.15). Catalysed by glutamate decarboxylase: GAD2 (102997733), GAD1 (103010874).
* 4-Aminobutanoate <=> Succinate semialdehyde. 4-Aminobutanoate + 2-Oxoglutarate <=> Succinate semialdehyde + L-Glutamate (R01648, EC 2.6.1.19). Catalysed by 4-aminobutyrate aminotransferase / (S)-3-amino-2-methylpropionate transaminase: ABAT (103007510).
* L-Glutamate <=> L-Glutamyl-tRNA(Glu). tRNA(Glu) + L-Glutamate + ATP <=> L-Glutamyl-tRNA(Glu) + Diphosphate + AMP (R05578, EC 6.1.1.17). Catalysed by glutamyl-tRNA synthetase: EARS2 (103003588); bifunctional glutamyl/prolyl-tRNA synthetase: EPRS1 (102998756).
* 5-Aminolevulinate <=> Porphobilinogen. 2 5-Aminolevulinate <=> Porphobilinogen + 2 H2O (R00036, EC 4.2.1.24). Catalysed by porphobilinogen synthase: ALAD (103000920).
* Porphobilinogen <=> Hydroxymethylbilane. 4 Porphobilinogen + H2O <=> Hydroxymethylbilane + 4 Ammonia (R00084, EC 2.5.1.61). Catalysed by hydroxymethylbilane synthase: HMBS (103017249).
* Hydroxymethylbilane <=> Uroporphyrinogen III. Hydroxymethylbilane <=> Uroporphyrinogen III + H2O (R03165, EC 4.2.1.75). Catalysed by uroporphyrinogen-III synthase: UROS (103010741).
* Isocitrate <=> 2-Oxoglutarate. Isocitrate + NAD+ <=> 2-Oxoglutarate + CO2 + NADH + H+ (R00709, EC 1.1.1.41). Catalysed by isocitrate dehydrogenase (NAD+): IDH3B (102998515), IDH3G (103016817), IDH3A (103018652).
* 3-Phospho-D-glycerate <=> 3-Phosphonooxypyruvate. 3-Phospho-D-glycerate + NAD+ <=> 3-Phosphonooxypyruvate + NADH + H+ (R01513, EC 1.1.1.95). Catalysed by D-3-phosphoglycerate dehydrogenase / 2-oxoglutarate reductase: PHGDH (103015063).
* D-Ribose 5-phosphate <=> 5-Phospho-alpha-D-ribose 1-diphosphate. ATP + D-Ribose 5-phosphate <=> AMP + 5-Phospho-alpha-D-ribose 1-diphosphate (R01049, EC 2.7.6.1). Catalysed by ribose-phosphate pyrophosphokinase: PRPS1 (103012109), PRPS2 (103018942).
* L-Pipecolate <=> (S)-2,3,4,5-Tetrahydropyridine-2-carboxylate. L-Pipecolate + Oxygen <=> (S)-2,3,4,5-Tetrahydropyridine-2-carboxylate + Hydrogen peroxide (R02204, EC 1.5.3.7). Catalysed by sarcosine oxidase / L-pipecolate oxidase: PIPOX (103014937).
* L-2-Aminoadipate 6-semialdehyde <=> L-2-Aminoadipate. L-2-Aminoadipate 6-semialdehyde + NAD+ + H2O <=> L-2-Aminoadipate + NADH + H+ (R03102, EC 1.2.1.31). Catalysed by aldehyde dehydrogenase family 7 member A1: 103018812, ALDH7A1.
* L-2-Aminoadipate 6-semialdehyde <=> L-2-Aminoadipate. L-2-Aminoadipate 6-semialdehyde + NADP+ + H2O <=> L-2-Aminoadipate + NADPH + H+ (R03103, EC 1.2.1.31). Catalysed by aldehyde dehydrogenase family 7 member A1: 103018812, ALDH7A1.
* L-Serine <=> 5,10-Methylenetetrahydromethanopterin. L-Serine + 5,6,7,8-Tetrahydromethanopterin <=> 5,10-Methylenetetrahydromethanopterin + Glycine + H2O (R09099, EC 2.1.2.1). Catalysed by glycine hydroxymethyltransferase: SHMT1, SHMT2.
* 2-Phospho-D-glycerate <=> 3-Phospho-D-glycerate (R01518, EC 5.4.2.11). Catalysed by 2,3-bisphosphoglycerate-dependent phosphoglycerate mutase: PGAM1 (103007307), PGAM2 (103020160); bisphosphoglycerate/phosphoglycerate mutase: BPGM (103009787), LOC103015640 (103015640).
* alpha-D-Glucose 6-phosphate <=> beta-D-Fructose 6-phosphate (R02740, EC 5.3.1.9). Catalysed by glucose-6-phosphate isomerase: GPI.
* Homogentisate <=> 4-Maleylacetoacetate. Homogentisate + Oxygen <=> 4-Maleylacetoacetate (R02519, EC 1.13.11.5). Catalysed by homogentisate 1,2-dioxygenase: HGD (103020792).
* 4-Maleylacetoacetate <=> 4-Fumarylacetoacetate (R03181, EC 5.2.1.2). Catalysed by maleylacetoacetate isomerase: GSTZ1 (103007886).
* 3-Fumarylpyruvate <=> Fumarate + Pyruvate. 3-Fumarylpyruvate + H2O <=> Fumarate + Pyruvate (R01085, EC 3.7.1.5). Catalysed by acylpyruvate hydrolase: FAHD1 (103002308).
* Gentisate aldehyde <=> 2,5-Dihydroxybenzoate. 2,5-Dihydroxybenzoate + Hydrogen peroxide <=> Gentisate aldehyde + Oxygen + H2O (R02657, EC 1.2.3.1). Catalysed by aldehyde oxidase: AOX1 (102998479), LOC103003536 (103003536).
* S-(Hydroxymethyl)glutathione <=> S-Formylglutathione. S-(Hydroxymethyl)glutathione + NAD+ <=> S-Formylglutathione + NADH + H+ (R06983, EC 1.1.1.284). Catalysed by S-(hydroxymethyl)glutathione dehydrogenase / alcohol dehydrogenase: ADH5 (102999923).
* S-Formylglutathione <=> Formate. S-Formylglutathione + H2O <=> Formate + Glutathione (R00527, EC 3.1.2.12). Catalysed by S-formylglutathione hydrolase: ESD (103011561).
* 5-Methyltetrahydrofolate <=> 5,10-Methylenetetrahydrofolate. 5-Methyltetrahydrofolate + NADP+ <=> 5,10-Methylenetetrahydrofolate + NADPH + H+ (R01224, EC 1.5.1.53). Catalysed by methylenetetrahydrofolate reductase (NADPH): MTHFR (102998853).
* D-Gluconic acid <=> 6-Phospho-D-gluconate. ATP + D-Gluconic acid <=> ADP + 6-Phospho-D-gluconate (R01737, EC 2.7.1.12). Catalysed by gluconokinase: IDNK (103014913).
* Xanthine <=> Urate. Xanthine + NAD+ + H2O <=> Urate + NADH + H+ (R02103, EC 1.17.1.4). Catalysed by xanthine dehydrogenase/oxidase: XDH (103004564).
* Urate <=> 5-Hydroxyisourate. Urate + Oxygen + H2O <=> 5-Hydroxyisourate + Hydrogen peroxide (R02106, EC 1.7.3.3). Catalysed by urate oxidase: 103009966.
* 5-Hydroxyisourate <=> 5-Hydroxy-2-oxo-4-ureido-2,5-dihydro-1H-imidazole-5-carboxylate. 5-Hydroxyisourate + H2O <=> 5-Hydroxy-2-oxo-4-ureido-2,5-dihydro-1H-imidazole-5-carboxylate (R06601, EC 3.5.2.17). Catalysed by 5-hydroxyisourate hydrolase: 102998311.
* Allantoate <=> (S)-Ureidoglycolate + Urea. Allantoate + H2O <=> (S)-Ureidoglycolate + Urea (R02422, EC 3.5.3.4). Catalysed by allantoicase: ALLC (103019206).
* Ammonia <=> L-Glutamine. ATP + L-Glutamate + Ammonia <=> ADP + Orthophosphate + L-Glutamine (R00253, EC 6.3.1.2). Catalysed by glutamine synthetase: GLUL (103001460).
* 1,3,7-Trimethyluric acid <=> 3,6,8-Trimethylallantoin. 1,3,7-Trimethyluric acid + Oxygen + 2 H2O <=> 3,6,8-Trimethylallantoin + CO2 + Hydrogen peroxide (R07981, EC 1.7.3.3). Catalysed by urate oxidase: 103009966.
* 3'-Phosphoadenylyl sulfate <=> Adenylyl sulfate. 3'-Phosphoadenylyl sulfate + H2O <=> Adenylyl sulfate + Orthophosphate (R00508, EC 3.1.3.7). Catalysed by 3'(2'), 5'-bisphosphate nucleotidase: BPNT1 (102998120); Golgi-resident PAP phosphatase: BPNT2 (103016546).
* Sulfite <=> Sulfate. Sulfite + Oxygen + H2O <=> Sulfate + Hydrogen peroxide (R00533, EC 1.8.3.1). Catalysed by sulfite oxidase: SUOX (103014096).
* Hydrogen sulfide <=> S-Sulfanylglutathione. Hydrogen sulfide + Glutathione + Quinone <=> S-Sulfanylglutathione + Hydroquinone (R11929, EC 1.8.5.8). Catalysed by eukaryotic sulfide quinone oxidoreductase: SQOR (103020738).
* S-Sulfanylglutathione <=> Sulfite. S-Sulfanylglutathione + Oxygen + H2O <=> Glutathione + Sulfite (R08678, EC 1.13.11.18). Catalysed by sulfur dioxygenase: ETHE1 (103015695).
* Methanethiol <=> Hydrogen sulfide. Methanethiol + Oxygen + H2O <=> Hydrogen sulfide + Formaldehyde + Hydrogen peroxide (R01851, EC 1.8.3.4). Catalysed by methanethiol oxidase: SELENBP1 (103019304).
* Thiosulfate <=> Sulfite. Thiosulfate + Cyanide ion <=> Sulfite + Thiocyanate (R01931, EC 2.8.1.1). Catalysed by thiosulfate/3-mercaptopyruvate sulfurtransferase: TST (103000763), MPST (103008468).
* Carbamoyl phosphate <=> Ammonia + CO2. 2 ATP + Ammonia + CO2 + H2O <=> 2 ADP + Orthophosphate + Carbamoyl phosphate (R00149, EC 6.3.4.16). Catalysed by carbamoyl-phosphate synthase (ammonia): CPS1 (103003987).
* D-Glucose 1-phosphate <=> UDP-glucose. UTP + D-Glucose 1-phosphate <=> Diphosphate + UDP-glucose (R00289, EC 2.7.7.9). Catalysed by UTP--glucose-1-phosphate uridylyltransferase: 103003222, UGP2 (103017126).
* UDP-glucose <=> UDP-glucuronate. UDP-glucose + H2O + 2 NAD+ <=> UDP-glucuronate + 2 NADH + 2 H+ (R00286, EC 1.1.1.22). Catalysed by UDPglucose 6-dehydrogenase: 103011302, UGDH (103017261).
* O-Phospho-L-serine <=> L-Serine. O-Phospho-L-serine + H2O <=> L-Serine + Orthophosphate (R00582, EC 3.1.3.3). Catalysed by phosphoserine phosphatase: PSPH (103010989).
* Ethanol <=> Acetaldehyde. Ethanol + NADP+ <=> Acetaldehyde + NADPH + H+ (R00746, EC 1.1.1.2). Catalysed by alcohol dehydrogenase (NADP+): AKR1A1 (103012987).
* Ethanol <=> Acetaldehyde. Ethanol + NAD+ <=> Acetaldehyde + NADH + H+ (R00754, EC 1.1.1.1). Catalysed by S-(hydroxymethyl)glutathione dehydrogenase / alcohol dehydrogenase: ADH5.
* D-Fructose <=> D-Fructose 1-phosphate. ATP + D-Fructose <=> ADP + D-Fructose 1-phosphate (R00866, EC 2.7.1.3). Catalysed by ketohexokinase: KHK (103010435).
* D-Fructose 1-phosphate <=> Glycerone phosphate. D-Fructose 1-phosphate <=> Glycerone phosphate + D-Glyceraldehyde (R02568, EC 4.1.2.13). Catalysed by fructose-bisphosphate aldolase, class I: ALDOC, ALDOA, ALDOB.
* alpha-D-Glucose <=> beta-D-Glucose (R01602, EC 5.1.3.3). Catalysed by aldose 1-epimerase: GALM (103002498).
* D-Glucono-1,5-lactone <=> D-Gluconic acid. D-Glucono-1,5-lactone + H2O <=> D-Gluconic acid (R01519, EC 3.1.1.17). Catalysed by gluconolactonase: RGN (103001487).
* beta-D-Glucose <=> beta-D-Glucose 6-phosphate. ATP + beta-D-Glucose <=> ADP + beta-D-Glucose 6-phosphate (R01600, EC 2.7.1.1, 2.7.1.2). Catalysed by hexokinase: HK1 (103000123), HKDC1 (103000583), HK2 (103005558), HK3 (103011120); glucokinase: GCK (103004735).
* beta-D-Glucose <=> beta-D-Glucose 6-phosphate. beta-D-Glucose + ADP <=> beta-D-Glucose 6-phosphate + AMP (R09086, EC 2.7.1.147). Catalysed by ADP-dependent glucokinase: ADPGK (103021058).
* alpha-D-Glucose <=> alpha-D-Glucose 6-phosphate. ATP + alpha-D-Glucose <=> ADP + alpha-D-Glucose 6-phosphate (R01786, EC 2.7.1.1, 2.7.1.2). Catalysed by hexokinase: HK1, HKDC1, HK2, HK3; glucokinase: GCK.
* alpha-D-Glucose <=> alpha-D-Glucose 6-phosphate. alpha-D-Glucose + ADP <=> alpha-D-Glucose 6-phosphate + AMP (R09085, EC 2.7.1.147). Catalysed by ADP-dependent glucokinase: ADPGK.
* D-Glucose 1-phosphate <=> alpha-D-Glucose 6-phosphate (R00959, EC 5.4.2.2). Catalysed by phosphoglucomutase: PGM1 (103004993); phosphoglucomutase / phosphopentomutase: PGM2 (103005357).
* Butanoyl-CoA <=> Crotonoyl-CoA. Butanoyl-CoA + FAD <=> FADH2 + Crotonoyl-CoA (R01175, EC 1.3.8.1). Catalysed by butyryl-CoA dehydrogenase: ACADS (103010876).
* Benzoyl phosphate <=> Benzoate. Benzoyl phosphate + H2O <=> Benzoate + Orthophosphate (R01421, EC 3.6.1.7). Catalysed by acylphosphatase: ACYP2 (103014233), ACYP1 (103019508).
* Pyridoxal <=> 4-Pyridoxate. Pyridoxal + Oxygen + H2O <=> 4-Pyridoxate + Hydrogen peroxide (R01709, EC 1.2.3.1). Catalysed by aldehyde oxidase: AOX1, LOC103003536.
* Pyridoxamine <=> Pyridoxal. Pyridoxamine + H2O + Oxygen <=> Pyridoxal + Ammonia + Hydrogen peroxide (R01710, EC 1.4.3.5). Catalysed by pyridoxamine 5'-phosphate oxidase: PNPO (103007395).
* Pyridoxine <=> Pyridoxal. Pyridoxine + Oxygen <=> Pyridoxal + Hydrogen peroxide (R01711, EC 1.4.3.5). Catalysed by pyridoxamine 5'-phosphate oxidase: PNPO.
* (S)-Lactate <=> Pyruvate. (S)-Lactate + NAD+ <=> Pyruvate + NADH + H+ (R00703, EC 1.1.1.27). Catalysed by L-lactate dehydrogenase: 102998067, LDHAL6A (103006265), 103006573, LDHB (103008045), LDHAL6B (103015334), LDHC (103018917), LDHA (103019556).
* epsilon-Caprolactone <=> 6-Hydroxyhexanoic acid. epsilon-Caprolactone + H2O <=> 6-Hydroxyhexanoic acid (R03751, EC 3.1.1.17). Catalysed by gluconolactonase: RGN.
* 6-Hydroxyhexanoic acid <=> Adipate semialdehyde. 6-Hydroxyhexanoic acid + NADP+ <=> Adipate semialdehyde + NADPH + H+ (R05231, EC 1.1.1.2). Catalysed by alcohol dehydrogenase (NADP+): AKR1A1.
* 3-Hydroxy-3-(4-methylpent-3-en-1-yl)glutaryl-CoA <=> 7-Methyl-3-oxo-6-octenoyl-CoA. 3-Hydroxy-3-(4-methylpent-3-en-1-yl)glutaryl-CoA <=> 7-Methyl-3-oxo-6-octenoyl-CoA + Acetate (R08090, EC 4.1.3.4). Catalysed by hydroxymethylglutaryl-CoA lyase: HMGCLL1 (103017112), HMGCL (103017992).
* 3-Hydroxy-5-methylhex-4-enoyl-CoA <=> 5-Methyl-3-oxo-4-hexenoyl-CoA. 3-Hydroxy-5-methylhex-4-enoyl-CoA + NAD+ <=> 5-Methyl-3-oxo-4-hexenoyl-CoA + NADH + H+ (R08094, EC 1.1.1.35). Catalysed by 3-hydroxyacyl-CoA dehydrogenase: HADH.
* O-Phospho-L-serine <=> 3-Phosphonooxypyruvate. O-Phospho-L-serine + 2-Oxoglutarate <=> 3-Phosphonooxypyruvate + L-Glutamate (R04173, EC 2.6.1.52). Catalysed by phosphoserine aminotransferase: PSAT1 (103018486).
* Protoanemonin <=> cis-Acetylacrylate. Protoanemonin + H2O <=> cis-Acetylacrylate (R05510, EC 3.1.1.45). Catalysed by carboxymethylenebutenolidase: CMBL (103007010).
* cis-4-Carboxymethylenebut-2-en-4-olide <=> 2-Maleylacetate. cis-4-Carboxymethylenebut-2-en-4-olide + H2O <=> 2-Maleylacetate (R03893, EC 3.1.1.45). Catalysed by carboxymethylenebutenolidase: CMBL.
* Chloroacetaldehyde <=> Chloroacetic acid. Chloroacetaldehyde + NAD+ + H2O <=> Chloroacetic acid + NADH + H+ (R05286, EC 1.2.1.3). Catalysed by aldehyde dehydrogenase (NAD+): ALDH3A2, ALDH2, ALDH16A1, ALDH1B1.
* trans-3-Chloro-2-propene-1-ol <=> trans-3-Chloroallyl aldehyde. trans-3-Chloro-2-propene-1-ol + NAD+ <=> trans-3-Chloroallyl aldehyde + NADH + H+ (R05233, EC 1.1.1.1). Catalysed by S-(hydroxymethyl)glutathione dehydrogenase / alcohol dehydrogenase: ADH5.
* trans-3-Chloroallyl aldehyde <=> trans-3-Chloroacrylic acid. trans-3-Chloroallyl aldehyde + H2O <=> trans-3-Chloroacrylic acid + 2 H+ (R05237, EC 1.2.1.3). Catalysed by aldehyde dehydrogenase (NAD+): ALDH3A2, ALDH2, ALDH16A1, ALDH1B1.
* cis-3-Chloro-2-propene-1-ol <=> cis-3-Chloroallyl aldehyde. cis-3-Chloro-2-propene-1-ol + NAD+ <=> cis-3-Chloroallyl aldehyde + NADH + H+ (R05234, EC 1.1.1.1). Catalysed by S-(hydroxymethyl)glutathione dehydrogenase / alcohol dehydrogenase: ADH5.
* cis-3-Chloroallyl aldehyde <=> cis-3-Chloroacrylic acid. cis-3-Chloroallyl aldehyde + H2O <=> cis-3-Chloroacrylic acid + 2 H+ (R05238, EC 1.2.1.3). Catalysed by aldehyde dehydrogenase (NAD+): ALDH3A2, ALDH2, ALDH16A1, ALDH1B1.
* Phenylacetaldehyde <=> Phenylacetic acid. Phenylacetaldehyde + NAD+ + H2O <=> Phenylacetic acid + NADH + H+ (R02536, EC 1.2.1.5). Catalysed by aldehyde dehydrogenase (NAD(P)+): ALDH3A1, ALDH3B1.
* Phenylacetaldehyde <=> Phenylacetic acid. Phenylacetaldehyde + NADP+ + H2O <=> Phenylacetic acid + NADPH + H+ (R02537, EC 1.2.1.5). Catalysed by aldehyde dehydrogenase (NAD(P)+): ALDH3A1, ALDH3B1.
* cis-2-Chloro-4-carboxymethylenebut-2-en-1,4-olide <=> 2-Chloromaleylacetate. cis-2-Chloro-4-carboxymethylenebut-2-en-1,4-olide + H2O <=> 2-Chloromaleylacetate (R05511, EC 3.1.1.45). Catalysed by carboxymethylenebutenolidase: CMBL.
* trans-4-Carboxymethylenebut-2-en-4-olide <=> 2-Maleylacetate. trans-4-Carboxymethylenebut-2-en-4-olide + H2O <=> 2-Maleylacetate (R06838, EC 3.1.1.45). Catalysed by carboxymethylenebutenolidase: CMBL.
* 2,5-Dichloro-carboxymethylenebut-2-en-4-olide <=> 2,5-Dichloro-4-oxohex-2-enedioate. 2,5-Dichloro-carboxymethylenebut-2-en-4-olide + H2O <=> 2,5-Dichloro-4-oxohex-2-enedioate (R06835, EC 3.1.1.45). Catalysed by carboxymethylenebutenolidase: CMBL.
* 1-Hydroxymethylnaphthalene <=> 1-Naphthaldehyde. 1-Hydroxymethylnaphthalene + NAD+ <=> 1-Naphthaldehyde + NADH + H+ (R06917, EC 1.1.1.1). Catalysed by S-(hydroxymethyl)glutathione dehydrogenase / alcohol dehydrogenase: ADH5.
* (2-Naphthyl)methanol <=> 2-Naphthaldehyde. (2-Naphthyl)methanol + NAD+ <=> 2-Naphthaldehyde + NADH + H+ (R06927, EC 1.1.1.1). Catalysed by S-(hydroxymethyl)glutathione dehydrogenase / alcohol dehydrogenase: ADH5.
* 2,4-Diamino-6-nitrotoluene <=> 4-Acetamido-2-amino-6-nitrotoluene. 2,4-Diamino-6-nitrotoluene + Acetyl-CoA <=> 4-Acetamido-2-amino-6-nitrotoluene + CoA (R08036, EC 2.3.1.5). Catalysed by arylamine N-acetyltransferase: 102999256.
* 5-Fluoromuconolactone <=> 2-Maleylacetate. 5-Fluoromuconolactone + H2O <=> 2-Maleylacetate + Hydrofluoric acid (R08120, EC 3.1.1.45). Catalysed by carboxymethylenebutenolidase: CMBL.
* 4-Fluoromuconolactone <=> 2-Maleylacetate. 4-Fluoromuconolactone + H2O <=> 2-Maleylacetate + Hydrofluoric acid (R08121, EC 3.1.1.45). Catalysed by carboxymethylenebutenolidase: CMBL.
* L-Fucose <=> L-Fucono-1,5-lactone. L-Fucose + NAD+ <=> L-Fucono-1,5-lactone + NADH + H+ (R08926, EC 1.1.1.122). Catalysed by D-threo-aldose 1-dehydrogenase: HSD17B14 (103018712).
* L-Fuconate <=> 2-Dehydro-3-deoxy-L-fuconate. L-Fuconate <=> 2-Dehydro-3-deoxy-L-fuconate + H2O (R03688, EC 4.2.1.68). Catalysed by L-fuconate dehydratase: ENOSF1 (103005981).
* 2,3,5-Trichlorodienelactone <=> 2,3,5-Trichloromaleylacetate. 2,3,5-Trichlorodienelactone + H2O <=> 2,3,5-Trichloromaleylacetate (R09136, EC 3.1.1.45). Catalysed by carboxymethylenebutenolidase: CMBL.
* 3-Chloro-2-methyldienelactone <=> 3-Chloro-2-methylmaleylacetate. 3-Chloro-2-methyldienelactone + H2O <=> 3-Chloro-2-methylmaleylacetate (R09220, EC 3.1.1.45). Catalysed by carboxymethylenebutenolidase: CMBL.
* 2-Chloro-5-methyl-cis-dienelactone <=> 2-Chloro-5-methylmaleylacetate. 2-Chloro-5-methyl-cis-dienelactone + H2O <=> 2-Chloro-5-methylmaleylacetate (R09222, EC 3.1.1.45). Catalysed by carboxymethylenebutenolidase: CMBL.

[Other genes on the map]
* AMACR (103014711): alpha-methylacyl-CoA racemase [K01796; EC 5.1.99.4]
* FUOM (103020093): fucose mutarotase [K02431; EC 5.1.3.29]
* PDHX (103012403): dihydrolipoamide dehydrogenase-binding protein of pyruvate dehydrogenase complex [K13997]

Name of this pathway: Microbial metabolism in diverse environments - Balaenoptera acutorostrata scammoni (minke whale)
KEGG pathway bacu01120
Class: Pathway map

[Modules complete in this genome]
* Pentose phosphate pathway (Pentose phosphate cycle) (M00004)
* Pentose phosphate pathway, oxidative phase, glucose-6P => ribulose-5P (M00006)
* Pentose phosphate pathway, non-oxidative phase, fructose-6P => ribose-5P (M00007)
